One subsystem of 1224745.3 (emmamglass/PATHGENN), a genome-scale metabolic model of Clostridioides difficile BJ08: 3 reactions and 1 gene.
The model file names no subsystems; reactions are grouped by the subsystem or pathway that their identifiers have in BiGG, VMH, KEGG or MetaCyc, so a group may be only a fragment of its pathway.

reaction | equation | compartment | EC | gene rule | PMID
(-)-Limonene,NADPH:oxygen oxidoreductase (6-hydroxylating) | Limonene + NADPH + O2 + H+ -> (-)-trans-Carveol + H2O + NADP | cytosol | 1.14.13.48 | ag:AAC25032 | -
Carveol Dehydrogenase | NADP + (-)-trans-Carveol <-> Carvol + NADPH + H+ | cytosol | 1.1.1.243 | ag:AAC25032 | -
(-)-Limonene,NADPH:oxygen oxidoreductase (7-hydroxylating) | NADPH + O2 + H+ + Limonene -> Perillyl alcohol + H2O + NADP | cytosol | 1.14.13.49 | ag:AAC25032 | -

Subsystem: Monoterpenoid biosynthesis